Tyrosine, Tryptophan, and Phenylalanine Metabolism in an organism or community that the file does not name
Subsystem of NT5025 (franciscozorrilla/melanie_screen_GEMs), a genome-scale metabolic model of an organism or community that the file does not name. It holds 20 reactions and 15 genes.
The model file names no subsystems; reactions are grouped by the subsystem or pathway that their identifiers have in BiGG, VMH, KEGG or MetaCyc, so a group may be only a fragment of its pathway.

1. 3-deoxy-D-arabino-heptulosonate 7-phosphate synthetase, EC 2.5.1.54
   D-Erythrose 4-phosphate + H2O + Phosphoenolpyruvate -> 2-Dehydro-3-deoxy-D-arabino-heptonate 7-phosphate + Phosphate  (cytosol)
   Genes: NZ_CP022122_1_9

2. 3-dehydroquinate synthase, EC 4.2.3.4
   2-Dehydro-3-deoxy-D-arabino-heptonate 7-phosphate -> 3-Dehydroquinate + Phosphate  (cytosol)
   Genes: NZ_CP022122_1_1193 or NZ_CP022122_1_1236

3. 3-dehydroquinate dehydratase, irreversible, EC 4.2.1.10
   3-Dehydroquinate -> 3-Dehydroshikimate + H2O  (cytosol)
   Genes: NZ_CP022122_1_300

4. Shikimate dehydrogenase, EC 1.1.1.282
   3-Dehydroshikimate + H+ + NADPH <-> NADP+ + Shikimate  (cytosol)
   Genes: NZ_CP022122_1_301

5. Shikimate kinase, EC 2.7.1.71
   ATP + Shikimate -> ADP + H+ + Shikimate 5-phosphate  (cytosol)
   Genes: NZ_CP022122_1_1236

6. 3-phosphoshikimate 1-carboxyvinyltransferase, EC 2.5.1.19
   Phosphoenolpyruvate + Shikimate 5-phosphate <-> 5-O-(1-Carboxyvinyl)-3-phosphoshikimate + Phosphate  (cytosol)
   Genes: NZ_CP022122_1_1133

7. Chorismate synthase, EC 4.2.3.5
   5-O-(1-Carboxyvinyl)-3-phosphoshikimate -> Chorismate + Phosphate  (cytosol)
   Genes: NZ_CP022122_1_1132

8. Anthranilate synthase, EC 4.1.3.27
   Chorismate + L-Glutamine -> Anthranilate + L-Glutamate + H+ + Pyruvate  (cytosol)
   Genes: NZ_CP022122_1_1555

9. Anthranilate phosphoribosyltransferase, EC 2.4.2.18
   Anthranilate + 5-Phospho-alpha-D-ribose 1-diphosphate -> Diphosphate + N-(5-Phospho-D-ribosyl)anthranilate  (cytosol)

10. Phosphoribosylanthranilate isomerase (irreversible), EC 5.3.1.24
   N-(5-Phospho-D-ribosyl)anthranilate -> 1-(2-Carboxyphenylamino)-1-deoxy-D-ribulose 5-phosphate  (cytosol)

11. Indole-3-glycerol-phosphate synthase, EC 4.1.1.48
   1-(2-Carboxyphenylamino)-1-deoxy-D-ribulose 5-phosphate + H+ -> C'-(3-Indolyl)-glycerol 3-phosphate + CO2 + H2O  (cytosol)

12. Tryptophan synthase (indoleglycerol phosphate), EC 4.2.1.20
   C'-(3-Indolyl)-glycerol 3-phosphate + L-Serine -> Glyceraldehyde 3-phosphate + H2O + L-Tryptophan  (cytosol)
   Genes: NZ_CP022122_1_1738

13. Tryptophanase (L-tryptophan), EC 4.1.99.1
   H2O + L-Tryptophan <-> Indole + Ammonium + Pyruvate  (cytosol)
   Genes: NZ_CP022122_1_2066

14. Tryptophan synthase (indole), EC 4.2.1.20
   Indole + L-Serine -> H2O + L-Tryptophan  (cytosol)
   Genes: NZ_CP022122_1_1738

15. Phenylalanine transaminase, EC 2.6.1.9
   2-Oxoglutarate + L-Phenylalanine <-> L-Glutamate + Phenylpyruvate  (cytosol)
   Genes: NZ_CP022122_1_1461 or NZ_CP022122_1_1715 or NZ_CP022122_1_569

16. Tyrosine transaminase, EC 2.6.1.1, 2.6.1.5, 2.6.1.57
   2-Oxoglutarate + L-Tyrosine <-> 3-(4-Hydroxyphenyl)pyruvate + L-Glutamate  (cytosol)
   Genes: NZ_CP022122_1_1461 or NZ_CP022122_1_1715 or NZ_CP022122_1_569

17. Indolepyruvate ferredoxin oxidoreductase (hydroxyphenylpyvurate)
   3-(4-Hydroxyphenyl)pyruvate + CoA + Ferredoxin (oxidized form 4:2) <-> CO2 + H+ + 4 Hydroxyphenylacetyl CoA C29H42N7O18P3S + Ferredoxin (reduced form 4:2)  (cytosol)

18. Chorismate mutase, EC 5.4.99.5
   Chorismate -> Prephenate  (cytosol)
   Genes: NZ_CP022122_1_302 or NZ_CP022122_1_494 or NZ_CP022122_1_9

19. Prephenate dehydratase, EC 4.2.1.91
   H+ + Prephenate -> CO2 + H2O + Phenylpyruvate  (cytosol)
   Genes: NZ_CP022122_1_302

20. Prephenate dehydrogenase, EC 1.3.1.12
   NAD+ + Prephenate -> 3-(4-Hydroxyphenyl)pyruvate + CO2 + NADH  (cytosol)

Genes: NZ_CP022122_1_1555, NZ_CP022122_1_302, NZ_CP022122_1_494, NZ_CP022122_1_9, NZ_CP022122_1_1132, NZ_CP022122_1_1193, NZ_CP022122_1_1236, NZ_CP022122_1_300, NZ_CP022122_1_1461, NZ_CP022122_1_1715, NZ_CP022122_1_569, NZ_CP022122_1_1133, NZ_CP022122_1_301, NZ_CP022122_1_2066, NZ_CP022122_1_1738